Vitamin B12 metabolism in Acinetobacter baumannii AB 909 02 7
Subsystem of AGORA2 Acinetobacter baumannii AB 909 02 7, a genome-scale metabolic model of Acinetobacter baumannii AB 909 02 7, version 2.01. It holds 13 reactions and 7 genes.

1. Cobinamide adenyltransferase, EC 2.5.1.17
   ATP + Cobinamide + H+ ⇌ Adenosyl cobinamide + triphosphate(5-)  (cytosol)

2. Adenosyl cobinamide kinase, EC 2.7.1.156
   Adenosyl cobinamide + ATP → Adenosyl cobinamide phosphate + ADP + H+  (cytosol)
   Genes: B766_RS0118405

3. Adenosyl cobinamide phosphate guanyltransferase, EC 2.7.1.156
   Adenosyl cobinamide phosphate + GTP + H+ → Adenosine-GDP-cobinamide + Diphosphate  (cytosol)
   Genes: 1221270.3.3575_35.peg

4. Adenosylcobalamin 5-phosphate synthase, EC 3.1.3.73
   Adenosine-GDP-cobinamide + N1-(alpha-D-ribosyl)-5,6-dimethylbenzimidazole → Adenosylcobalamin + GMP + H+  (cytosol)
   Genes: 1221270.3.3579_37.peg

5. Adenosyl cobinamide kinase (GTP), EC 2.7.1.156
   Adenosyl cobinamide + GTP → Adenosyl cobinamide phosphate + GDP + H+  (cytosol)
   Genes: B766_RS0118405

6. Oxygen Independent coproporphyrinogen-III oxidase, EC 1.3.99.22
   2 S-Adenosyl-L-methionine + Coproporphyrinogen III → 2 CO2 + 2 5-Deoxyadenosine + 2 L-methionine + Protoporphyrinogen IX  (cytosol)

7. protoporphyrinogen oxidase (anaerobic), EC 1.3.3.4
   3 Fumarate + Protoporphyrinogen IX → Protoporphyrin + 3 Succinate  (cytosol)

8. cob(I)yrinic acid a,c-diamide adenosyltransferase, EC 2.5.1.17
   ATP + Cob(I)yrinate a,c diamide + H+ → Adenosyl cobyrinate diamide + triphosphate(5-)  (cytosol)
   Genes: 1221270.3.524_31.peg

9. alpha-ribazole 5-phosphate phosphatase, EC 3.1.3.-
   N1-(5-Phospho-alpha-D-ribosyl)-5,6-dimethylbenzimidazole + H2O → phosphate + N1-(alpha-D-ribosyl)-5,6-dimethylbenzimidazole  (cytosol)
   Genes: B766_RS0118415

10. S adenosyl L methionine uroporphyrinogen III C methyltransferase
   S-Adenosyl-L-methionine + Uroporphyrinogen III ⇌ S-Adenosyl-L-homocysteine + H+ + Precorrin 1  (cytosol)
   Genes: B766_RS0100170

11. S adenosyl L methionine precorrin 1 C methyltransferase
   S-Adenosyl-L-methionine + Precorrin 1 ⇌ S-Adenosyl-L-homocysteine + dihydrosirohydrochlorin  (cytosol)
   Genes: B766_RS0100170

12. sirohydrochlorin dehydrogenase (NAD), EC 1.3.1.76, 2.1.1.107
   dihydrosirohydrochlorin + NAD+ → H+ + NADH + sirohydrochlorin  (cytosol)
   Genes: 1221270.3.34_1_2.peg or 1221270.3.34_1_2.peg

13. sirohydrochlorin ferrochelatase, EC 2.1.1.107, 1.3.1.76, 4.99.1.4
   Fe2+ + sirohydrochlorin → 3 H+ + Siroheme  (cytosol)
   Genes: B766_RS0100170

Genes: 1221270.3.3575_35.peg, B766_RS0118405, 1221270.3.3579_37.peg, 1221270.3.524_31.peg, B766_RS0100170, B766_RS0118415, 1221270.3.34_1_2.peg